Fructose and mannose metabolism in Staphylococcus aureus M2
Subsystem of AGORA2 Staphylococcus aureus M2, a genome-scale metabolic model of Staphylococcus aureus M2, version 2.01. It holds 6 reactions and 6 genes.

reaction | equation | compartment | EC | gene rule | PMID
D-Fructose 1-Phosphate D-Glyceraldehyde-3-Phosphate-Lyase | D-Fructose 1-phosphate <=> Dihydroxyacetone phosphate + D-Glyceraldehyde | cytosol | 4.1.2.13 | C679_RS0107510 | -
Hexokinase (D-Mannose:ATP) | ATP + D-Mannose => ADP + H+ + D-Mannose 6-phosphate | cytosol | 2.7.1.1, 2.7.1.7 | - | -
Mannose-6-Phosphate Isomerase | D-Mannose 6-phosphate <=> D-Fructose 6-phosphate | cytosol | 5.3.1.8 | C679_RS0105770 or C679_RS0104715 | -
mannitol-1-phosphate 5-dehydrogenase | D-Mannitol 1-phosphate + NAD+ <=> D-Fructose 6-phosphate + H+ + NADH | cytosol | 1.1.1.17 | C679_RS0104655 | -
Phosphomannomutase | D-Mannose 1-phosphate <=> D-Mannose 6-phosphate | cytosol | 5.4.2.8 | C679_RS0113780 | -
Hexokinase (D-Fructose:ATP) | ATP + D-Fructose => ADP + D-Fructose 6-phosphate + H+ | cytosol | 2.7.1.1, 2.7.1.4 | C679_RS0102845 | -